# De Novo Triacylglycerol Biosynthesis TG(22:0/21:0/i-22:0) (SMP0036280, PW037182)

Organism: Homo sapiens
Category: Metabolic

## Description
A triglyceride (TG, triacylglycerol, TAG, or triacylglyceride) is an ester derived from glycerol and three fatty acids. Triglycerides are the main constituents of body fat in humans and other animals, as well as vegetable fat. They are also present in the blood to enable the bidirectional transference of adipose fat and blood glucose from the liver, and are a major component of human skin oils. (Wikipedia) De novo biosynthesis of triglycerides is also known as the phosphatidic acid pathway, and it is mainly associated with the liver and adipose tissue. All membrane-localized enzymes are coloured dark green in the image. First, dihydroxyacetone phosphate (or glycerone phosphate) from glycolysis is used by the cytosolic enzyme glycerol-3-phosphate dehydrogenase [NAD(+)] to synthesize sn-glycerol 3-phosphate. Second, the mitochondrial outer membrane enzyme glycerol-3-phosphate acyltransferase esterifies an acyl-group to the sn-1 position of sn-glycerol 3-phosphate to form 1-acyl-sn-glycerol 3-phosphate (lysophosphatidic acid or LPA). The next three steps are localized to the endoplasmic reticulum membrane. The enzyme 1-acyl-sn-glycerol-3-phosphate acyltransferase converts LPA into phosphatidic acid (1,2-diacyl-sn-glycerol 3-phosphate) by esterifying an acyl-group to the sn-2 position of the glycerol backbone. Next, magnesium-dependent phosphatidate phosphatase catalyzes the conversion of phosphatidic acid into diacylglycerol. Last, the enzyme diacylglycerol O-acyltransferase synthesizes triacylglycerol from diacylglycerol and a fatty acyl-CoA.

## Proteins
Glycerol-3-phosphate acyltransferase 1, mitochondrial (GPAM, Q9HCL2); Glycerol-3-phosphate dehydrogenase [NAD(+)], cytoplasmic (GPD1, P21695); 1-acyl-sn-glycerol-3-phosphate acyltransferase alpha (AGPAT1, Q99943); Diacylglycerol O-acyltransferase 1 (DGAT1, O75907); Phosphatidate phosphatase LPIN1 (LPIN1, Q14693)

## Metabolites
Coenzyme A; DG(22:0/21:0/0:0); Dihydroxyacetone phosphate; Docosanoyl-CoA; Glycerol 3-phosphate; Heneicosanoyl-CoA; Hydrogen Ion; Isodocosanoyl-CoA; LPA(22:0/0:0); NAD; NADH; PA(22:0/21:0); Phosphate; TG(22:0/21:0/i-22:0); Water

## Reactions
1. NADH + Dihydroxyacetone phosphate + Hydrogen Ion => NAD + Glycerol 3-phosphate; catalysed by Glycerol-3-phosphate dehydrogenase [NAD(+)], cytoplasmic (GPD1)
2. Docosanoyl-CoA + Glycerol 3-phosphate => Coenzyme A + LPA(22:0/0:0); catalysed by Glycerol-3-phosphate acyltransferase 1, mitochondrial (GPAM)
3. Heneicosanoyl-CoA + LPA(22:0/0:0) => Coenzyme A + PA(22:0/21:0); catalysed by 1-acyl-sn-glycerol-3-phosphate acyltransferase alpha (AGPAT1)
4. PA(22:0/21:0) + Water => DG(22:0/21:0/0:0) + Phosphate; catalysed by Phosphatidate phosphatase LPIN1 (LPIN1)
5. DG(22:0/21:0/0:0) + Isodocosanoyl-CoA => Coenzyme A + TG(22:0/21:0/i-22:0); catalysed by Diacylglycerol O-acyltransferase 1 (DGAT1)

## Linked pathways
Glycolysis via Dihydroxyacetone phosphate

## References
PMID 18238778, PMID 21873652, PMID 16214399, PMID 8944226, PMID 24549054, PMID 7772607, PMID 14702039, PMID 17974005